Triacylglycerol biosynthesis in an organism or community that the file does not name (part 4 of 12)
Subsystem of iMK_draft06 (jdtibochab/sensitivityAnalysis), a genome-scale metabolic model of an organism or community that the file does not name. It holds 1056 reactions and 4 genes.
The model file names no subsystems; reactions are grouped by the subsystem or pathway that their identifiers have in BiGG, VMH, KEGG or MetaCyc, so a group may be only a fragment of its pathway.

267. Phospholipid: diacylglycerol acyltransferase (14:0/20:5(5Z,8Z,11Z,14Z,17Z)/18:3(6Z,9Z,12Z))
   1,2-Diacyl-sn-glycerol(14:0/20:5(5Z,8Z,11Z,14Z,17Z)) + Phosphatidylethanolamine(16:1(9Z)/18:3(6Z,9Z,12Z)) => 1-Acyl-sn-glycero-3-phosphoethanolamine (n-C16:1) + Triacylglycerol (14:0/20:5(5Z,8Z,11Z,14Z,17Z)/18:3(6Z,9Z,12Z))  (cytosol)
   Genes: CylT024712-RA or CylT028751-RA
   Note: Reaction included by getModelFromHomology

268. Phospholipid: diacylglycerol acyltransferase (14:0/20:5(5Z,8Z,11Z,14Z,17Z)/18:3(6Z,9Z,12Z))
   1,2-Diacyl-sn-glycerol(14:0/20:5(5Z,8Z,11Z,14Z,17Z)) + Phosphatidylethanolamine(18:0/18:3(6Z,9Z,12Z)) => 1-Acyl-sn-glycero-3-phosphoethanolamine (n-C18:0) + Triacylglycerol (14:0/20:5(5Z,8Z,11Z,14Z,17Z)/18:3(6Z,9Z,12Z))  (cytosol)
   Genes: CylT024712-RA or CylT028751-RA
   Note: Reaction included by getModelFromHomology

269. Phospholipid: diacylglycerol acyltransferase (14:0/20:5(5Z,8Z,11Z,14Z,17Z)/18:3(6Z,9Z,12Z))
   1,2-Diacyl-sn-glycerol(14:0/20:5(5Z,8Z,11Z,14Z,17Z)) + Phosphatidylethanolamine(18:2(9Z,12Z)/18:3(6Z,9Z,12Z)) => 1-18:2(9Z,12Z)-2-lysophosphatidylethanolamine + Triacylglycerol (14:0/20:5(5Z,8Z,11Z,14Z,17Z)/18:3(6Z,9Z,12Z))  (cytosol)
   Genes: CylT024712-RA or CylT028751-RA
   Note: Reaction included by getModelFromHomology

270. Phospholipid: diacylglycerol acyltransferase (14:0/20:5(5Z,8Z,11Z,14Z,17Z)/18:3(6Z,9Z,12Z))
   1,2-Diacyl-sn-glycerol(14:0/20:5(5Z,8Z,11Z,14Z,17Z)) + Phosphatidylethanolamine(18:1(9Z)/18:3(6Z,9Z,12Z)) => 1-Acyl-sn-glycero-3-phosphoethanolamine (n-C18:1) + Triacylglycerol (14:0/20:5(5Z,8Z,11Z,14Z,17Z)/18:3(6Z,9Z,12Z))  (cytosol)
   Genes: CylT024712-RA or CylT028751-RA
   Note: Reaction included by getModelFromHomology

271. Phospholipid: diacylglycerol acyltransferase (14:0/20:5(5Z,8Z,11Z,14Z,17Z)/18:3(6Z,9Z,12Z))
   1,2-Diacyl-sn-glycerol(14:0/20:5(5Z,8Z,11Z,14Z,17Z)) + Phosphatidylethanolamine(20:5(5Z,8Z,11Z,14Z,17Z)/18:3(6Z,9Z,12Z)) => 1-20:5(5Z,8Z,11Z,14Z,17Z)-2-lysophosphatidylethanolamine + Triacylglycerol (14:0/20:5(5Z,8Z,11Z,14Z,17Z)/18:3(6Z,9Z,12Z))  (cytosol)
   Genes: CylT024712-RA or CylT028751-RA
   Note: Reaction included by getModelFromHomology

272. Phospholipid: diacylglycerol acyltransferase (14:0/20:5(5Z,8Z,11Z,14Z,17Z)/18:3(6Z,9Z,12Z))
   1,2-Diacyl-sn-glycerol(14:0/20:5(5Z,8Z,11Z,14Z,17Z)) + Phosphatidylethanolamine(22:6(4Z,7Z,10Z,13Z,16Z,19Z)/18:3(6Z,9Z,12Z)) => 1-22:6(4Z,7Z,10Z,13Z,16Z,19Z)-2-lysophosphatidylethanolamine + Triacylglycerol (14:0/20:5(5Z,8Z,11Z,14Z,17Z)/18:3(6Z,9Z,12Z))  (cytosol)
   Genes: CylT024712-RA or CylT028751-RA
   Note: Reaction included by getModelFromHomology

273. Phospholipid: diacylglycerol acyltransferase (16:0/16:1(9Z)/18:3(6Z,9Z,12Z))
   1,2-Diacyl-sn-glycerol(16:0/16:1(9Z)) + Phosphatidylcholine(14:0/18:3(6Z,9Z,12Z)) => 1-14:0-2-lysophosphatidylcholine + Triacylglycerol (16:0/16:1(9Z)/18:3(6Z,9Z,12Z))  (cytosol)
   Genes: CylT024712-RA or CylT028751-RA
   Note: Reaction included by getModelFromHomology

274. Phospholipid: diacylglycerol acyltransferase (16:0/16:1(9Z)/18:3(6Z,9Z,12Z))
   1,2-Diacyl-sn-glycerol(16:0/16:1(9Z)) + Phosphatidylcholine(16:0/18:3(6Z,9Z,12Z)) => 1-16:0-2-lysophosphatidylcholine + Triacylglycerol (16:0/16:1(9Z)/18:3(6Z,9Z,12Z))  (cytosol)
   Genes: CylT024712-RA or CylT028751-RA
   Note: Reaction included by getModelFromHomology

275. Phospholipid: diacylglycerol acyltransferase (16:0/16:1(9Z)/18:3(6Z,9Z,12Z))
   1,2-Diacyl-sn-glycerol(16:0/16:1(9Z)) + Phosphatidylcholine(16:1(9Z)/18:3(6Z,9Z,12Z)) => 1-16:1(9Z)-2-lysophosphatidylcholine + Triacylglycerol (16:0/16:1(9Z)/18:3(6Z,9Z,12Z))  (cytosol)
   Genes: CylT024712-RA or CylT028751-RA
   Note: Reaction included by getModelFromHomology

276. Phospholipid: diacylglycerol acyltransferase (16:0/16:1(9Z)/18:3(6Z,9Z,12Z))
   1,2-Diacyl-sn-glycerol(16:0/16:1(9Z)) + Phosphatidylcholine(18:0/18:3(6Z,9Z,12Z)) => 1-18:0-2-lysophosphatidylcholine + Triacylglycerol (16:0/16:1(9Z)/18:3(6Z,9Z,12Z))  (cytosol)
   Genes: CylT024712-RA or CylT028751-RA
   Note: Reaction included by getModelFromHomology

277. Phospholipid: diacylglycerol acyltransferase (16:0/16:1(9Z)/18:3(6Z,9Z,12Z))
   1,2-Diacyl-sn-glycerol(16:0/16:1(9Z)) + Phosphatidylcholine(18:2(9Z,12Z)/18:3(6Z,9Z,12Z)) => 1-18:2(9Z,12Z)-2-lysophosphatidylcholine + Triacylglycerol (16:0/16:1(9Z)/18:3(6Z,9Z,12Z))  (cytosol)
   Genes: CylT024712-RA or CylT028751-RA
   Note: Reaction included by getModelFromHomology

278. Phospholipid: diacylglycerol acyltransferase (16:0/16:1(9Z)/18:3(6Z,9Z,12Z))
   1,2-Diacyl-sn-glycerol(16:0/16:1(9Z)) + Phosphatidylcholine(18:1(9Z)/18:3(6Z,9Z,12Z)) => 1-18:1(9Z)-2-lysophosphatidylcholine + Triacylglycerol (16:0/16:1(9Z)/18:3(6Z,9Z,12Z))  (cytosol)
   Genes: CylT024712-RA or CylT028751-RA
   Note: Reaction included by getModelFromHomology

279. Phospholipid: diacylglycerol acyltransferase (16:0/16:1(9Z)/18:3(6Z,9Z,12Z))
   1,2-Diacyl-sn-glycerol(16:0/16:1(9Z)) + Phosphatidylcholine(20:5(5Z,8Z,11Z,14Z,17Z)/18:3(6Z,9Z,12Z)) => 1-20:5(5Z,8Z,11Z,14Z,17Z)-2-lysophosphatidylcholine + Triacylglycerol (16:0/16:1(9Z)/18:3(6Z,9Z,12Z))  (cytosol)
   Genes: CylT024712-RA or CylT028751-RA
   Note: Reaction included by getModelFromHomology

280. Phospholipid: diacylglycerol acyltransferase (16:0/16:1(9Z)/18:3(6Z,9Z,12Z))
   1,2-Diacyl-sn-glycerol(16:0/16:1(9Z)) + Phosphatidylcholine(22:6(4Z,7Z,10Z,13Z,16Z,19Z)/18:3(6Z,9Z,12Z)) => 1-22:6(4Z,7Z,10Z,13Z,16Z,19Z)-2-lysophosphatidylcholine + Triacylglycerol (16:0/16:1(9Z)/18:3(6Z,9Z,12Z))  (cytosol)
   Genes: CylT024712-RA or CylT028751-RA
   Note: Reaction included by getModelFromHomology

281. Phospholipid: diacylglycerol acyltransferase (16:0/16:1(9Z)/18:3(6Z,9Z,12Z))
   1,2-Diacyl-sn-glycerol(16:0/16:1(9Z)) + Phosphatidylethanolamine(14:0/18:3(6Z,9Z,12Z)) => 1-Acyl-sn-glycero-3-phosphoethanolamine (n-C14:0) + Triacylglycerol (16:0/16:1(9Z)/18:3(6Z,9Z,12Z))  (cytosol)
   Genes: CylT024712-RA or CylT028751-RA
   Note: Reaction included by getModelFromHomology

282. Phospholipid: diacylglycerol acyltransferase (16:0/16:1(9Z)/18:3(6Z,9Z,12Z))
   1,2-Diacyl-sn-glycerol(16:0/16:1(9Z)) + Phosphatidylethanolamine(16:0/18:3(6Z,9Z,12Z)) => 1-Acyl-sn-glycero-3-phosphoethanolamine (n-C16:0) + Triacylglycerol (16:0/16:1(9Z)/18:3(6Z,9Z,12Z))  (cytosol)
   Genes: CylT024712-RA or CylT028751-RA
   Note: Reaction included by getModelFromHomology

283. Phospholipid: diacylglycerol acyltransferase (16:0/16:1(9Z)/18:3(6Z,9Z,12Z))
   1,2-Diacyl-sn-glycerol(16:0/16:1(9Z)) + Phosphatidylethanolamine(16:1(9Z)/18:3(6Z,9Z,12Z)) => 1-Acyl-sn-glycero-3-phosphoethanolamine (n-C16:1) + Triacylglycerol (16:0/16:1(9Z)/18:3(6Z,9Z,12Z))  (cytosol)
   Genes: CylT024712-RA or CylT028751-RA
   Note: Reaction included by getModelFromHomology

284. Phospholipid: diacylglycerol acyltransferase (16:0/16:1(9Z)/18:3(6Z,9Z,12Z))
   1,2-Diacyl-sn-glycerol(16:0/16:1(9Z)) + Phosphatidylethanolamine(18:0/18:3(6Z,9Z,12Z)) => 1-Acyl-sn-glycero-3-phosphoethanolamine (n-C18:0) + Triacylglycerol (16:0/16:1(9Z)/18:3(6Z,9Z,12Z))  (cytosol)
   Genes: CylT024712-RA or CylT028751-RA
   Note: Reaction included by getModelFromHomology

285. Phospholipid: diacylglycerol acyltransferase (16:0/16:1(9Z)/18:3(6Z,9Z,12Z))
   1,2-Diacyl-sn-glycerol(16:0/16:1(9Z)) + Phosphatidylethanolamine(18:2(9Z,12Z)/18:3(6Z,9Z,12Z)) => 1-18:2(9Z,12Z)-2-lysophosphatidylethanolamine + Triacylglycerol (16:0/16:1(9Z)/18:3(6Z,9Z,12Z))  (cytosol)
   Genes: CylT024712-RA or CylT028751-RA
   Note: Reaction included by getModelFromHomology

286. Phospholipid: diacylglycerol acyltransferase (16:0/16:1(9Z)/18:3(6Z,9Z,12Z))
   1,2-Diacyl-sn-glycerol(16:0/16:1(9Z)) + Phosphatidylethanolamine(18:1(9Z)/18:3(6Z,9Z,12Z)) => 1-Acyl-sn-glycero-3-phosphoethanolamine (n-C18:1) + Triacylglycerol (16:0/16:1(9Z)/18:3(6Z,9Z,12Z))  (cytosol)
   Genes: CylT024712-RA or CylT028751-RA
   Note: Reaction included by getModelFromHomology

287. Phospholipid: diacylglycerol acyltransferase (16:0/16:1(9Z)/18:3(6Z,9Z,12Z))
   1,2-Diacyl-sn-glycerol(16:0/16:1(9Z)) + Phosphatidylethanolamine(20:5(5Z,8Z,11Z,14Z,17Z)/18:3(6Z,9Z,12Z)) => 1-20:5(5Z,8Z,11Z,14Z,17Z)-2-lysophosphatidylethanolamine + Triacylglycerol (16:0/16:1(9Z)/18:3(6Z,9Z,12Z))  (cytosol)
   Genes: CylT024712-RA or CylT028751-RA
   Note: Reaction included by getModelFromHomology

288. Phospholipid: diacylglycerol acyltransferase (16:0/16:1(9Z)/18:3(6Z,9Z,12Z))
   1,2-Diacyl-sn-glycerol(16:0/16:1(9Z)) + Phosphatidylethanolamine(22:6(4Z,7Z,10Z,13Z,16Z,19Z)/18:3(6Z,9Z,12Z)) => 1-22:6(4Z,7Z,10Z,13Z,16Z,19Z)-2-lysophosphatidylethanolamine + Triacylglycerol (16:0/16:1(9Z)/18:3(6Z,9Z,12Z))  (cytosol)
   Genes: CylT024712-RA or CylT028751-RA
   Note: Reaction included by getModelFromHomology

289. Phospholipid: diacylglycerol acyltransferase (18:2(9Z,12Z)/16:0/16:1(9Z))
   1,2-Diacyl-sn-glycerol(18:2(9Z,12Z)/16:0) + Phosphatidylcholine(14:0/16:1(9Z)) => 1-14:0-2-lysophosphatidylcholine + Triacylglycerol (18:2(9Z,12Z)/16:0/16:1(9Z))  (cytosol)
   Genes: CylT024712-RA or CylT028751-RA
   Note: Reaction included by getModelFromHomology

290. Phospholipid: diacylglycerol acyltransferase (18:2(9Z,12Z)/16:0/16:1(9Z))
   1,2-Diacyl-sn-glycerol(18:2(9Z,12Z)/16:0) + Phosphatidylcholine(16:0/16:1(9Z)) => 1-16:0-2-lysophosphatidylcholine + Triacylglycerol (18:2(9Z,12Z)/16:0/16:1(9Z))  (cytosol)
   Genes: CylT024712-RA or CylT028751-RA
   Note: Reaction included by getModelFromHomology

291. Phospholipid: diacylglycerol acyltransferase (18:2(9Z,12Z)/16:0/16:1(9Z))
   1,2-Diacyl-sn-glycerol(18:2(9Z,12Z)/16:0) + Phosphatidylcholine(16:1(9Z)/16:1(9Z)) => 1-16:1(9Z)-2-lysophosphatidylcholine + Triacylglycerol (18:2(9Z,12Z)/16:0/16:1(9Z))  (cytosol)
   Genes: CylT024712-RA or CylT028751-RA
   Note: Reaction included by getModelFromHomology

292. Phospholipid: diacylglycerol acyltransferase (18:2(9Z,12Z)/16:0/16:1(9Z))
   1,2-Diacyl-sn-glycerol(18:2(9Z,12Z)/16:0) + Phosphatidylcholine(18:0/16:1(9Z)) => 1-18:0-2-lysophosphatidylcholine + Triacylglycerol (18:2(9Z,12Z)/16:0/16:1(9Z))  (cytosol)
   Genes: CylT024712-RA or CylT028751-RA
   Note: Reaction included by getModelFromHomology

293. Phospholipid: diacylglycerol acyltransferase (18:2(9Z,12Z)/16:0/16:1(9Z))
   1,2-Diacyl-sn-glycerol(18:2(9Z,12Z)/16:0) + Phosphatidylcholine(18:1(9Z)/16:1(9Z)) => 1-18:1(9Z)-2-lysophosphatidylcholine + Triacylglycerol (18:2(9Z,12Z)/16:0/16:1(9Z))  (cytosol)
   Genes: CylT024712-RA or CylT028751-RA
   Note: Reaction included by getModelFromHomology

294. Phospholipid: diacylglycerol acyltransferase (18:2(9Z,12Z)/16:0/16:1(9Z))
   1,2-Diacyl-sn-glycerol(18:2(9Z,12Z)/16:0) + Phosphatidylcholine(20:5(5Z,8Z,11Z,14Z,17Z)/16:1(9Z)) => 1-20:5(5Z,8Z,11Z,14Z,17Z)-2-lysophosphatidylcholine + Triacylglycerol (18:2(9Z,12Z)/16:0/16:1(9Z))  (cytosol)
   Genes: CylT024712-RA or CylT028751-RA
   Note: Reaction included by getModelFromHomology

295. Phospholipid: diacylglycerol acyltransferase (18:2(9Z,12Z)/16:0/16:1(9Z))
   1,2-Diacyl-sn-glycerol(18:2(9Z,12Z)/16:0) + Phosphatidylcholine(22:6(4Z,7Z,10Z,13Z,16Z,19Z)/16:1(9Z)) => 1-22:6(4Z,7Z,10Z,13Z,16Z,19Z)-2-lysophosphatidylcholine + Triacylglycerol (18:2(9Z,12Z)/16:0/16:1(9Z))  (cytosol)
   Genes: CylT024712-RA or CylT028751-RA
   Note: Reaction included by getModelFromHomology

296. Phospholipid: diacylglycerol acyltransferase (18:2(9Z,12Z)/16:0/16:1(9Z))
   1,2-Diacyl-sn-glycerol(18:2(9Z,12Z)/16:0) + Phosphatidylcholine(18:2(9Z,12Z)/16:1(9Z)) => 1-18:2(9Z,12Z)-2-lysophosphatidylcholine + Triacylglycerol (18:2(9Z,12Z)/16:0/16:1(9Z))  (cytosol)
   Genes: CylT024712-RA or CylT028751-RA
   Note: Reaction included by getModelFromHomology

297. Phospholipid: diacylglycerol acyltransferase (18:2(9Z,12Z)/16:0/16:1(9Z))
   1,2-Diacyl-sn-glycerol(18:2(9Z,12Z)/16:0) + Phosphatidylethanolamine(14:0/16:1(9Z)) => 1-Acyl-sn-glycero-3-phosphoethanolamine (n-C14:0) + Triacylglycerol (18:2(9Z,12Z)/16:0/16:1(9Z))  (cytosol)
   Genes: CylT024712-RA or CylT028751-RA
   Note: Reaction included by getModelFromHomology

298. Phospholipid: diacylglycerol acyltransferase (18:2(9Z,12Z)/16:0/16:1(9Z))
   1,2-Diacyl-sn-glycerol(18:2(9Z,12Z)/16:0) + Phosphatidylethanolamine(16:0/16:1(9Z)) => 1-Acyl-sn-glycero-3-phosphoethanolamine (n-C16:0) + Triacylglycerol (18:2(9Z,12Z)/16:0/16:1(9Z))  (cytosol)
   Genes: CylT024712-RA or CylT028751-RA
   Note: Reaction included by getModelFromHomology

299. Phospholipid: diacylglycerol acyltransferase (18:2(9Z,12Z)/16:0/16:1(9Z))
   1,2-Diacyl-sn-glycerol(18:2(9Z,12Z)/16:0) + Phosphatidylethanolamine (dihexadec-9enoyl, n-C16:1) => 1-Acyl-sn-glycero-3-phosphoethanolamine (n-C16:1) + Triacylglycerol (18:2(9Z,12Z)/16:0/16:1(9Z))  (cytosol)
   Genes: CylT024712-RA or CylT028751-RA
   Note: Reaction included by getModelFromHomology

300. Phospholipid: diacylglycerol acyltransferase (18:2(9Z,12Z)/16:0/16:1(9Z))
   1,2-Diacyl-sn-glycerol(18:2(9Z,12Z)/16:0) + Phosphatidylethanolamine(18:0/16:1(9Z)) => 1-Acyl-sn-glycero-3-phosphoethanolamine (n-C18:0) + Triacylglycerol (18:2(9Z,12Z)/16:0/16:1(9Z))  (cytosol)
   Genes: CylT024712-RA or CylT028751-RA
   Note: Reaction included by getModelFromHomology

301. Phospholipid: diacylglycerol acyltransferase (18:2(9Z,12Z)/16:0/16:1(9Z))
   1,2-Diacyl-sn-glycerol(18:2(9Z,12Z)/16:0) + Phosphatidylethanolamine(18:1(9Z)/16:1(9Z)) => 1-Acyl-sn-glycero-3-phosphoethanolamine (n-C18:1) + Triacylglycerol (18:2(9Z,12Z)/16:0/16:1(9Z))  (cytosol)
   Genes: CylT024712-RA or CylT028751-RA
   Note: Reaction included by getModelFromHomology

302. Phospholipid: diacylglycerol acyltransferase (18:2(9Z,12Z)/16:0/16:1(9Z))
   1,2-Diacyl-sn-glycerol(18:2(9Z,12Z)/16:0) + Phosphatidylethanolamine(20:5(5Z,8Z,11Z,14Z,17Z)/16:1(9Z)) => 1-20:5(5Z,8Z,11Z,14Z,17Z)-2-lysophosphatidylethanolamine + Triacylglycerol (18:2(9Z,12Z)/16:0/16:1(9Z))  (cytosol)
   Genes: CylT024712-RA or CylT028751-RA
   Note: Reaction included by getModelFromHomology

303. Phospholipid: diacylglycerol acyltransferase (18:2(9Z,12Z)/16:0/16:1(9Z))
   1,2-Diacyl-sn-glycerol(18:2(9Z,12Z)/16:0) + Phosphatidylethanolamine(22:6(4Z,7Z,10Z,13Z,16Z,19Z)/16:1(9Z)) => 1-22:6(4Z,7Z,10Z,13Z,16Z,19Z)-2-lysophosphatidylethanolamine + Triacylglycerol (18:2(9Z,12Z)/16:0/16:1(9Z))  (cytosol)
   Genes: CylT024712-RA or CylT028751-RA
   Note: Reaction included by getModelFromHomology

304. Phospholipid: diacylglycerol acyltransferase (18:2(9Z,12Z)/16:0/16:1(9Z))
   1,2-Diacyl-sn-glycerol(18:2(9Z,12Z)/16:0) + Phosphatidylethanolamine(18:2(9Z,12Z)/16:1(9Z)) => 1-18:2(9Z,12Z)-2-lysophosphatidylethanolamine + Triacylglycerol (18:2(9Z,12Z)/16:0/16:1(9Z))  (cytosol)
   Genes: CylT024712-RA or CylT028751-RA
   Note: Reaction included by getModelFromHomology

305. Phospholipid: diacylglycerol acyltransferase (14:0/20:5(5Z,8Z,11Z,14Z,17Z)/22:6(4Z,7Z,10Z,13Z,16Z,19Z))
   1,2-Diacyl-sn-glycerol(14:0/20:5(5Z,8Z,11Z,14Z,17Z)) + Phosphatidylcholine(14:0/22:6(4Z,7Z,10Z,13Z,16Z,19Z)) => 1-14:0-2-lysophosphatidylcholine + Triacylglycerol (14:0/20:5(5Z,8Z,11Z,14Z,17Z)/22:6(4Z,7Z,10Z,13Z,16Z,19Z))  (cytosol)
   Genes: CylT024712-RA or CylT028751-RA
   Note: Reaction included by getModelFromHomology

306. Phospholipid: diacylglycerol acyltransferase (14:0/20:5(5Z,8Z,11Z,14Z,17Z)/22:6(4Z,7Z,10Z,13Z,16Z,19Z))
   1,2-Diacyl-sn-glycerol(14:0/20:5(5Z,8Z,11Z,14Z,17Z)) + Phosphatidylcholine(16:0/22:6(4Z,7Z,10Z,13Z,16Z,19Z)) => 1-16:0-2-lysophosphatidylcholine + Triacylglycerol (14:0/20:5(5Z,8Z,11Z,14Z,17Z)/22:6(4Z,7Z,10Z,13Z,16Z,19Z))  (cytosol)
   Genes: CylT024712-RA or CylT028751-RA
   Note: Reaction included by getModelFromHomology

307. Phospholipid: diacylglycerol acyltransferase (14:0/20:5(5Z,8Z,11Z,14Z,17Z)/22:6(4Z,7Z,10Z,13Z,16Z,19Z))
   1,2-Diacyl-sn-glycerol(14:0/20:5(5Z,8Z,11Z,14Z,17Z)) + Phosphatidylcholine(16:1(9Z)/22:6(4Z,7Z,10Z,13Z,16Z,19Z)) => 1-16:1(9Z)-2-lysophosphatidylcholine + Triacylglycerol (14:0/20:5(5Z,8Z,11Z,14Z,17Z)/22:6(4Z,7Z,10Z,13Z,16Z,19Z))  (cytosol)
   Genes: CylT024712-RA or CylT028751-RA
   Note: Reaction included by getModelFromHomology

308. Phospholipid: diacylglycerol acyltransferase (14:0/20:5(5Z,8Z,11Z,14Z,17Z)/22:6(4Z,7Z,10Z,13Z,16Z,19Z))
   1,2-Diacyl-sn-glycerol(14:0/20:5(5Z,8Z,11Z,14Z,17Z)) + Phosphatidylcholine(18:0/22:6(4Z,7Z,10Z,13Z,16Z,19Z)) => 1-18:0-2-lysophosphatidylcholine + Triacylglycerol (14:0/20:5(5Z,8Z,11Z,14Z,17Z)/22:6(4Z,7Z,10Z,13Z,16Z,19Z))  (cytosol)
   Genes: CylT024712-RA or CylT028751-RA
   Note: Reaction included by getModelFromHomology

309. Phospholipid: diacylglycerol acyltransferase (14:0/20:5(5Z,8Z,11Z,14Z,17Z)/22:6(4Z,7Z,10Z,13Z,16Z,19Z))
   1,2-Diacyl-sn-glycerol(14:0/20:5(5Z,8Z,11Z,14Z,17Z)) + Phosphatidylcholine(18:1(9Z)/22:6(4Z,7Z,10Z,13Z,16Z,19Z)) => 1-18:1(9Z)-2-lysophosphatidylcholine + Triacylglycerol (14:0/20:5(5Z,8Z,11Z,14Z,17Z)/22:6(4Z,7Z,10Z,13Z,16Z,19Z))  (cytosol)
   Genes: CylT024712-RA or CylT028751-RA
   Note: Reaction included by getModelFromHomology

310. Phospholipid: diacylglycerol acyltransferase (14:0/20:5(5Z,8Z,11Z,14Z,17Z)/22:6(4Z,7Z,10Z,13Z,16Z,19Z))
   1,2-Diacyl-sn-glycerol(14:0/20:5(5Z,8Z,11Z,14Z,17Z)) + Phosphatidylcholine(20:5(5Z,8Z,11Z,14Z,17Z)/22:6(4Z,7Z,10Z,13Z,16Z,19Z)) => 1-20:5(5Z,8Z,11Z,14Z,17Z)-2-lysophosphatidylcholine + Triacylglycerol (14:0/20:5(5Z,8Z,11Z,14Z,17Z)/22:6(4Z,7Z,10Z,13Z,16Z,19Z))  (cytosol)
   Genes: CylT024712-RA or CylT028751-RA
   Note: Reaction included by getModelFromHomology

311. Phospholipid: diacylglycerol acyltransferase (14:0/20:5(5Z,8Z,11Z,14Z,17Z)/22:6(4Z,7Z,10Z,13Z,16Z,19Z))
   1,2-Diacyl-sn-glycerol(14:0/20:5(5Z,8Z,11Z,14Z,17Z)) + Phosphatidylcholine(22:6(4Z,7Z,10Z,13Z,16Z,19Z)/22:6(4Z,7Z,10Z,13Z,16Z,19Z)) => 1-22:6(4Z,7Z,10Z,13Z,16Z,19Z)-2-lysophosphatidylcholine + Triacylglycerol (14:0/20:5(5Z,8Z,11Z,14Z,17Z)/22:6(4Z,7Z,10Z,13Z,16Z,19Z))  (cytosol)
   Genes: CylT024712-RA or CylT028751-RA
   Note: Reaction included by getModelFromHomology

312. Phospholipid: diacylglycerol acyltransferase (14:0/20:5(5Z,8Z,11Z,14Z,17Z)/22:6(4Z,7Z,10Z,13Z,16Z,19Z))
   1,2-Diacyl-sn-glycerol(14:0/20:5(5Z,8Z,11Z,14Z,17Z)) + Phosphatidylcholine(18:2(9Z,12Z)/22:6(4Z,7Z,10Z,13Z,16Z,19Z)) => 1-18:2(9Z,12Z)-2-lysophosphatidylcholine + Triacylglycerol (14:0/20:5(5Z,8Z,11Z,14Z,17Z)/22:6(4Z,7Z,10Z,13Z,16Z,19Z))  (cytosol)
   Genes: CylT024712-RA or CylT028751-RA
   Note: Reaction included by getModelFromHomology

313. Phospholipid: diacylglycerol acyltransferase (14:0/20:5(5Z,8Z,11Z,14Z,17Z)/22:6(4Z,7Z,10Z,13Z,16Z,19Z))
   1,2-Diacyl-sn-glycerol(14:0/20:5(5Z,8Z,11Z,14Z,17Z)) + Phosphatidylethanolamine(14:0/22:6(4Z,7Z,10Z,13Z,16Z,19Z)) => 1-Acyl-sn-glycero-3-phosphoethanolamine (n-C14:0) + Triacylglycerol (14:0/20:5(5Z,8Z,11Z,14Z,17Z)/22:6(4Z,7Z,10Z,13Z,16Z,19Z))  (cytosol)
   Genes: CylT024712-RA or CylT028751-RA
   Note: Reaction included by getModelFromHomology

314. Phospholipid: diacylglycerol acyltransferase (14:0/20:5(5Z,8Z,11Z,14Z,17Z)/22:6(4Z,7Z,10Z,13Z,16Z,19Z))
   1,2-Diacyl-sn-glycerol(14:0/20:5(5Z,8Z,11Z,14Z,17Z)) + Phosphatidylethanolamine(16:0/22:6(4Z,7Z,10Z,13Z,16Z,19Z)) => 1-Acyl-sn-glycero-3-phosphoethanolamine (n-C16:0) + Triacylglycerol (14:0/20:5(5Z,8Z,11Z,14Z,17Z)/22:6(4Z,7Z,10Z,13Z,16Z,19Z))  (cytosol)
   Genes: CylT024712-RA or CylT028751-RA
   Note: Reaction included by getModelFromHomology

315. Phospholipid: diacylglycerol acyltransferase (14:0/20:5(5Z,8Z,11Z,14Z,17Z)/22:6(4Z,7Z,10Z,13Z,16Z,19Z))
   1,2-Diacyl-sn-glycerol(14:0/20:5(5Z,8Z,11Z,14Z,17Z)) + Phosphatidylethanolamine(16:1(9Z)/22:6(4Z,7Z,10Z,13Z,16Z,19Z)) => 1-Acyl-sn-glycero-3-phosphoethanolamine (n-C16:1) + Triacylglycerol (14:0/20:5(5Z,8Z,11Z,14Z,17Z)/22:6(4Z,7Z,10Z,13Z,16Z,19Z))  (cytosol)
   Genes: CylT024712-RA or CylT028751-RA
   Note: Reaction included by getModelFromHomology

316. Phospholipid: diacylglycerol acyltransferase (14:0/20:5(5Z,8Z,11Z,14Z,17Z)/22:6(4Z,7Z,10Z,13Z,16Z,19Z))
   1,2-Diacyl-sn-glycerol(14:0/20:5(5Z,8Z,11Z,14Z,17Z)) + Phosphatidylethanolamine(18:0/22:6(4Z,7Z,10Z,13Z,16Z,19Z)) => 1-Acyl-sn-glycero-3-phosphoethanolamine (n-C18:0) + Triacylglycerol (14:0/20:5(5Z,8Z,11Z,14Z,17Z)/22:6(4Z,7Z,10Z,13Z,16Z,19Z))  (cytosol)
   Genes: CylT024712-RA or CylT028751-RA
   Note: Reaction included by getModelFromHomology

317. Phospholipid: diacylglycerol acyltransferase (14:0/20:5(5Z,8Z,11Z,14Z,17Z)/22:6(4Z,7Z,10Z,13Z,16Z,19Z))
   1,2-Diacyl-sn-glycerol(14:0/20:5(5Z,8Z,11Z,14Z,17Z)) + Phosphatidylethanolamine(18:1(9Z)/22:6(4Z,7Z,10Z,13Z,16Z,19Z)) => 1-Acyl-sn-glycero-3-phosphoethanolamine (n-C18:1) + Triacylglycerol (14:0/20:5(5Z,8Z,11Z,14Z,17Z)/22:6(4Z,7Z,10Z,13Z,16Z,19Z))  (cytosol)
   Genes: CylT024712-RA or CylT028751-RA
   Note: Reaction included by getModelFromHomology

318. Phospholipid: diacylglycerol acyltransferase (14:0/20:5(5Z,8Z,11Z,14Z,17Z)/22:6(4Z,7Z,10Z,13Z,16Z,19Z))
   1,2-Diacyl-sn-glycerol(14:0/20:5(5Z,8Z,11Z,14Z,17Z)) + Phosphatidylethanolamine(20:5(5Z,8Z,11Z,14Z,17Z)/22:6(4Z,7Z,10Z,13Z,16Z,19Z)) => 1-20:5(5Z,8Z,11Z,14Z,17Z)-2-lysophosphatidylethanolamine + Triacylglycerol (14:0/20:5(5Z,8Z,11Z,14Z,17Z)/22:6(4Z,7Z,10Z,13Z,16Z,19Z))  (cytosol)
   Genes: CylT024712-RA or CylT028751-RA
   Note: Reaction included by getModelFromHomology

319. Phospholipid: diacylglycerol acyltransferase (14:0/20:5(5Z,8Z,11Z,14Z,17Z)/22:6(4Z,7Z,10Z,13Z,16Z,19Z))
   1,2-Diacyl-sn-glycerol(14:0/20:5(5Z,8Z,11Z,14Z,17Z)) + Phosphatidylethanolamine(22:6(4Z,7Z,10Z,13Z,16Z,19Z)/22:6(4Z,7Z,10Z,13Z,16Z,19Z)) => 1-22:6(4Z,7Z,10Z,13Z,16Z,19Z)-2-lysophosphatidylethanolamine + Triacylglycerol (14:0/20:5(5Z,8Z,11Z,14Z,17Z)/22:6(4Z,7Z,10Z,13Z,16Z,19Z))  (cytosol)
   Genes: CylT024712-RA or CylT028751-RA
   Note: Reaction included by getModelFromHomology

320. Phospholipid: diacylglycerol acyltransferase (14:0/20:5(5Z,8Z,11Z,14Z,17Z)/22:6(4Z,7Z,10Z,13Z,16Z,19Z))
   1,2-Diacyl-sn-glycerol(14:0/20:5(5Z,8Z,11Z,14Z,17Z)) + Phosphatidylethanolamine(18:2(9Z,12Z)/22:6(4Z,7Z,10Z,13Z,16Z,19Z)) => 1-18:2(9Z,12Z)-2-lysophosphatidylethanolamine + Triacylglycerol (14:0/20:5(5Z,8Z,11Z,14Z,17Z)/22:6(4Z,7Z,10Z,13Z,16Z,19Z))  (cytosol)
   Genes: CylT024712-RA or CylT028751-RA
   Note: Reaction included by getModelFromHomology

321. Phospholipid: diacylglycerol acyltransferase (14:0/20:5(5Z,8Z,11Z,14Z,17Z)/18:2(9Z,12Z))
   1,2-Diacyl-sn-glycerol(14:0/20:5(5Z,8Z,11Z,14Z,17Z)) + Phosphatidylcholine(14:0/18:2(9Z,12Z)) => 1-14:0-2-lysophosphatidylcholine + Triacylglycerol (14:0/20:5(5Z,8Z,11Z,14Z,17Z)/18:2(9Z,12Z))  (cytosol)
   Genes: CylT024712-RA or CylT028751-RA
   Note: Reaction included by getModelFromHomology

322. Phospholipid: diacylglycerol acyltransferase (14:0/20:5(5Z,8Z,11Z,14Z,17Z)/18:2(9Z,12Z))
   1,2-Diacyl-sn-glycerol(14:0/20:5(5Z,8Z,11Z,14Z,17Z)) + Phosphatidylcholine(16:0/18:2(9Z,12Z)) => 1-16:0-2-lysophosphatidylcholine + Triacylglycerol (14:0/20:5(5Z,8Z,11Z,14Z,17Z)/18:2(9Z,12Z))  (cytosol)
   Genes: CylT024712-RA or CylT028751-RA
   Note: Reaction included by getModelFromHomology

323. Phospholipid: diacylglycerol acyltransferase (14:0/20:5(5Z,8Z,11Z,14Z,17Z)/18:2(9Z,12Z))
   1,2-Diacyl-sn-glycerol(14:0/20:5(5Z,8Z,11Z,14Z,17Z)) + Phosphatidylcholine(16:1(9Z)/18:2(9Z,12Z)) => 1-16:1(9Z)-2-lysophosphatidylcholine + Triacylglycerol (14:0/20:5(5Z,8Z,11Z,14Z,17Z)/18:2(9Z,12Z))  (cytosol)
   Genes: CylT024712-RA or CylT028751-RA
   Note: Reaction included by getModelFromHomology

324. Phospholipid: diacylglycerol acyltransferase (14:0/20:5(5Z,8Z,11Z,14Z,17Z)/18:2(9Z,12Z))
   1,2-Diacyl-sn-glycerol(14:0/20:5(5Z,8Z,11Z,14Z,17Z)) + Phosphatidylcholine(18:0/18:2(9Z,12Z)) => 1-18:0-2-lysophosphatidylcholine + Triacylglycerol (14:0/20:5(5Z,8Z,11Z,14Z,17Z)/18:2(9Z,12Z))  (cytosol)
   Genes: CylT024712-RA or CylT028751-RA
   Note: Reaction included by getModelFromHomology

325. Phospholipid: diacylglycerol acyltransferase (14:0/20:5(5Z,8Z,11Z,14Z,17Z)/18:2(9Z,12Z))
   1,2-Diacyl-sn-glycerol(14:0/20:5(5Z,8Z,11Z,14Z,17Z)) + Phosphatidylcholine(18:2(9Z,12Z)/18:2(9Z,12Z)) => 1-18:2(9Z,12Z)-2-lysophosphatidylcholine + Triacylglycerol (14:0/20:5(5Z,8Z,11Z,14Z,17Z)/18:2(9Z,12Z))  (cytosol)
   Genes: CylT024712-RA or CylT028751-RA
   Note: Reaction included by getModelFromHomology

326. Phospholipid: diacylglycerol acyltransferase (14:0/20:5(5Z,8Z,11Z,14Z,17Z)/18:2(9Z,12Z))
   1,2-Diacyl-sn-glycerol(14:0/20:5(5Z,8Z,11Z,14Z,17Z)) + Phosphatidylcholine(18:1(9Z)/18:2(9Z,12Z)) => 1-18:1(9Z)-2-lysophosphatidylcholine + Triacylglycerol (14:0/20:5(5Z,8Z,11Z,14Z,17Z)/18:2(9Z,12Z))  (cytosol)
   Genes: CylT024712-RA or CylT028751-RA
   Note: Reaction included by getModelFromHomology

327. Phospholipid: diacylglycerol acyltransferase (14:0/20:5(5Z,8Z,11Z,14Z,17Z)/18:2(9Z,12Z))
   1,2-Diacyl-sn-glycerol(14:0/20:5(5Z,8Z,11Z,14Z,17Z)) + Phosphatidylcholine(20:5(5Z,8Z,11Z,14Z,17Z)/18:2(9Z,12Z)) => 1-20:5(5Z,8Z,11Z,14Z,17Z)-2-lysophosphatidylcholine + Triacylglycerol (14:0/20:5(5Z,8Z,11Z,14Z,17Z)/18:2(9Z,12Z))  (cytosol)
   Genes: CylT024712-RA or CylT028751-RA
   Note: Reaction included by getModelFromHomology

328. Phospholipid: diacylglycerol acyltransferase (14:0/20:5(5Z,8Z,11Z,14Z,17Z)/18:2(9Z,12Z))
   1,2-Diacyl-sn-glycerol(14:0/20:5(5Z,8Z,11Z,14Z,17Z)) + Phosphatidylcholine(22:6(4Z,7Z,10Z,13Z,16Z,19Z)/18:2(9Z,12Z)) => 1-22:6(4Z,7Z,10Z,13Z,16Z,19Z)-2-lysophosphatidylcholine + Triacylglycerol (14:0/20:5(5Z,8Z,11Z,14Z,17Z)/18:2(9Z,12Z))  (cytosol)
   Genes: CylT024712-RA or CylT028751-RA
   Note: Reaction included by getModelFromHomology

329. Phospholipid: diacylglycerol acyltransferase (14:0/20:5(5Z,8Z,11Z,14Z,17Z)/18:2(9Z,12Z))
   1,2-Diacyl-sn-glycerol(14:0/20:5(5Z,8Z,11Z,14Z,17Z)) + Phosphatidylethanolamine(14:0/18:2(9Z,12Z)) => 1-Acyl-sn-glycero-3-phosphoethanolamine (n-C14:0) + Triacylglycerol (14:0/20:5(5Z,8Z,11Z,14Z,17Z)/18:2(9Z,12Z))  (cytosol)
   Genes: CylT024712-RA or CylT028751-RA
   Note: Reaction included by getModelFromHomology

330. Phospholipid: diacylglycerol acyltransferase (14:0/20:5(5Z,8Z,11Z,14Z,17Z)/18:2(9Z,12Z))
   1,2-Diacyl-sn-glycerol(14:0/20:5(5Z,8Z,11Z,14Z,17Z)) + Phosphatidylethanolamine(16:0/18:2(9Z,12Z)) => 1-Acyl-sn-glycero-3-phosphoethanolamine (n-C16:0) + Triacylglycerol (14:0/20:5(5Z,8Z,11Z,14Z,17Z)/18:2(9Z,12Z))  (cytosol)
   Genes: CylT024712-RA or CylT028751-RA
   Note: Reaction included by getModelFromHomology

331. Phospholipid: diacylglycerol acyltransferase (14:0/20:5(5Z,8Z,11Z,14Z,17Z)/18:2(9Z,12Z))
   1,2-Diacyl-sn-glycerol(14:0/20:5(5Z,8Z,11Z,14Z,17Z)) + Phosphatidylethanolamine(16:1(9Z)/18:2(9Z,12Z)) => 1-Acyl-sn-glycero-3-phosphoethanolamine (n-C16:1) + Triacylglycerol (14:0/20:5(5Z,8Z,11Z,14Z,17Z)/18:2(9Z,12Z))  (cytosol)
   Genes: CylT024712-RA or CylT028751-RA
   Note: Reaction included by getModelFromHomology

332. Phospholipid: diacylglycerol acyltransferase (14:0/20:5(5Z,8Z,11Z,14Z,17Z)/18:2(9Z,12Z))
   1,2-Diacyl-sn-glycerol(14:0/20:5(5Z,8Z,11Z,14Z,17Z)) + Phosphatidylethanolamine(18:0/18:2(9Z,12Z)) => 1-Acyl-sn-glycero-3-phosphoethanolamine (n-C18:0) + Triacylglycerol (14:0/20:5(5Z,8Z,11Z,14Z,17Z)/18:2(9Z,12Z))  (cytosol)
   Genes: CylT024712-RA or CylT028751-RA
   Note: Reaction included by getModelFromHomology

333. Phospholipid: diacylglycerol acyltransferase (14:0/20:5(5Z,8Z,11Z,14Z,17Z)/18:2(9Z,12Z))
   1,2-Diacyl-sn-glycerol(14:0/20:5(5Z,8Z,11Z,14Z,17Z)) + Phosphatidylethanolamine(18:2(9Z,12Z)/18:2(9Z,12Z)) => 1-18:2(9Z,12Z)-2-lysophosphatidylethanolamine + Triacylglycerol (14:0/20:5(5Z,8Z,11Z,14Z,17Z)/18:2(9Z,12Z))  (cytosol)
   Genes: CylT024712-RA or CylT028751-RA
   Note: Reaction included by getModelFromHomology

334. Phospholipid: diacylglycerol acyltransferase (14:0/20:5(5Z,8Z,11Z,14Z,17Z)/18:2(9Z,12Z))
   1,2-Diacyl-sn-glycerol(14:0/20:5(5Z,8Z,11Z,14Z,17Z)) + Phosphatidylethanolamine(18:1(9Z)/18:2(9Z,12Z)) => 1-Acyl-sn-glycero-3-phosphoethanolamine (n-C18:1) + Triacylglycerol (14:0/20:5(5Z,8Z,11Z,14Z,17Z)/18:2(9Z,12Z))  (cytosol)
   Genes: CylT024712-RA or CylT028751-RA
   Note: Reaction included by getModelFromHomology

335. Phospholipid: diacylglycerol acyltransferase (14:0/20:5(5Z,8Z,11Z,14Z,17Z)/18:2(9Z,12Z))
   1,2-Diacyl-sn-glycerol(14:0/20:5(5Z,8Z,11Z,14Z,17Z)) + Phosphatidylethanolamine(20:5(5Z,8Z,11Z,14Z,17Z)/18:2(9Z,12Z)) => 1-20:5(5Z,8Z,11Z,14Z,17Z)-2-lysophosphatidylethanolamine + Triacylglycerol (14:0/20:5(5Z,8Z,11Z,14Z,17Z)/18:2(9Z,12Z))  (cytosol)
   Genes: CylT024712-RA or CylT028751-RA
   Note: Reaction included by getModelFromHomology

336. Phospholipid: diacylglycerol acyltransferase (14:0/20:5(5Z,8Z,11Z,14Z,17Z)/18:2(9Z,12Z))
   1,2-Diacyl-sn-glycerol(14:0/20:5(5Z,8Z,11Z,14Z,17Z)) + Phosphatidylethanolamine(22:6(4Z,7Z,10Z,13Z,16Z,19Z)/18:2(9Z,12Z)) => 1-22:6(4Z,7Z,10Z,13Z,16Z,19Z)-2-lysophosphatidylethanolamine + Triacylglycerol (14:0/20:5(5Z,8Z,11Z,14Z,17Z)/18:2(9Z,12Z))  (cytosol)
   Genes: CylT024712-RA or CylT028751-RA
   Note: Reaction included by getModelFromHomology

337. Phospholipid: diacylglycerol acyltransferase (18:1(9Z)/20:5(5Z,8Z,11Z,14Z,17Z)/22:6(4Z,7Z,10Z,13Z,16Z,19Z))
   1,2-Diacyl-sn-glycerol(18:1(9Z)/20:5(5Z,8Z,11Z,14Z,17Z)) + Phosphatidylcholine(14:0/22:6(4Z,7Z,10Z,13Z,16Z,19Z)) => 1-14:0-2-lysophosphatidylcholine + Triacylglycerol (18:1(9Z)/20:5(5Z,8Z,11Z,14Z,17Z)/22:6(4Z,7Z,10Z,13Z,16Z,19Z))  (cytosol)
   Genes: CylT024712-RA or CylT028751-RA
   Note: Reaction included by getModelFromHomology

338. Phospholipid: diacylglycerol acyltransferase (18:1(9Z)/20:5(5Z,8Z,11Z,14Z,17Z)/22:6(4Z,7Z,10Z,13Z,16Z,19Z))
   1,2-Diacyl-sn-glycerol(18:1(9Z)/20:5(5Z,8Z,11Z,14Z,17Z)) + Phosphatidylcholine(16:0/22:6(4Z,7Z,10Z,13Z,16Z,19Z)) => 1-16:0-2-lysophosphatidylcholine + Triacylglycerol (18:1(9Z)/20:5(5Z,8Z,11Z,14Z,17Z)/22:6(4Z,7Z,10Z,13Z,16Z,19Z))  (cytosol)
   Genes: CylT024712-RA or CylT028751-RA
   Note: Reaction included by getModelFromHomology

339. Phospholipid: diacylglycerol acyltransferase (18:1(9Z)/20:5(5Z,8Z,11Z,14Z,17Z)/22:6(4Z,7Z,10Z,13Z,16Z,19Z))
   1,2-Diacyl-sn-glycerol(18:1(9Z)/20:5(5Z,8Z,11Z,14Z,17Z)) + Phosphatidylcholine(16:1(9Z)/22:6(4Z,7Z,10Z,13Z,16Z,19Z)) => 1-16:1(9Z)-2-lysophosphatidylcholine + Triacylglycerol (18:1(9Z)/20:5(5Z,8Z,11Z,14Z,17Z)/22:6(4Z,7Z,10Z,13Z,16Z,19Z))  (cytosol)
   Genes: CylT024712-RA or CylT028751-RA
   Note: Reaction included by getModelFromHomology

340. Phospholipid: diacylglycerol acyltransferase (18:1(9Z)/20:5(5Z,8Z,11Z,14Z,17Z)/22:6(4Z,7Z,10Z,13Z,16Z,19Z))
   1,2-Diacyl-sn-glycerol(18:1(9Z)/20:5(5Z,8Z,11Z,14Z,17Z)) + Phosphatidylcholine(18:0/22:6(4Z,7Z,10Z,13Z,16Z,19Z)) => 1-18:0-2-lysophosphatidylcholine + Triacylglycerol (18:1(9Z)/20:5(5Z,8Z,11Z,14Z,17Z)/22:6(4Z,7Z,10Z,13Z,16Z,19Z))  (cytosol)
   Genes: CylT024712-RA or CylT028751-RA
   Note: Reaction included by getModelFromHomology

341. Phospholipid: diacylglycerol acyltransferase (18:1(9Z)/20:5(5Z,8Z,11Z,14Z,17Z)/22:6(4Z,7Z,10Z,13Z,16Z,19Z))
   1,2-Diacyl-sn-glycerol(18:1(9Z)/20:5(5Z,8Z,11Z,14Z,17Z)) + Phosphatidylcholine(18:1(9Z)/22:6(4Z,7Z,10Z,13Z,16Z,19Z)) => 1-18:1(9Z)-2-lysophosphatidylcholine + Triacylglycerol (18:1(9Z)/20:5(5Z,8Z,11Z,14Z,17Z)/22:6(4Z,7Z,10Z,13Z,16Z,19Z))  (cytosol)
   Genes: CylT024712-RA or CylT028751-RA
   Note: Reaction included by getModelFromHomology

342. Phospholipid: diacylglycerol acyltransferase (18:1(9Z)/20:5(5Z,8Z,11Z,14Z,17Z)/22:6(4Z,7Z,10Z,13Z,16Z,19Z))
   1,2-Diacyl-sn-glycerol(18:1(9Z)/20:5(5Z,8Z,11Z,14Z,17Z)) + Phosphatidylcholine(20:5(5Z,8Z,11Z,14Z,17Z)/22:6(4Z,7Z,10Z,13Z,16Z,19Z)) => 1-20:5(5Z,8Z,11Z,14Z,17Z)-2-lysophosphatidylcholine + Triacylglycerol (18:1(9Z)/20:5(5Z,8Z,11Z,14Z,17Z)/22:6(4Z,7Z,10Z,13Z,16Z,19Z))  (cytosol)
   Genes: CylT024712-RA or CylT028751-RA
   Note: Reaction included by getModelFromHomology

343. Phospholipid: diacylglycerol acyltransferase (18:1(9Z)/20:5(5Z,8Z,11Z,14Z,17Z)/22:6(4Z,7Z,10Z,13Z,16Z,19Z))
   1,2-Diacyl-sn-glycerol(18:1(9Z)/20:5(5Z,8Z,11Z,14Z,17Z)) + Phosphatidylcholine(22:6(4Z,7Z,10Z,13Z,16Z,19Z)/22:6(4Z,7Z,10Z,13Z,16Z,19Z)) => 1-22:6(4Z,7Z,10Z,13Z,16Z,19Z)-2-lysophosphatidylcholine + Triacylglycerol (18:1(9Z)/20:5(5Z,8Z,11Z,14Z,17Z)/22:6(4Z,7Z,10Z,13Z,16Z,19Z))  (cytosol)
   Genes: CylT024712-RA or CylT028751-RA
   Note: Reaction included by getModelFromHomology

344. Phospholipid: diacylglycerol acyltransferase (18:1(9Z)/20:5(5Z,8Z,11Z,14Z,17Z)/22:6(4Z,7Z,10Z,13Z,16Z,19Z))
   1,2-Diacyl-sn-glycerol(18:1(9Z)/20:5(5Z,8Z,11Z,14Z,17Z)) + Phosphatidylcholine(18:2(9Z,12Z)/22:6(4Z,7Z,10Z,13Z,16Z,19Z)) => 1-18:2(9Z,12Z)-2-lysophosphatidylcholine + Triacylglycerol (18:1(9Z)/20:5(5Z,8Z,11Z,14Z,17Z)/22:6(4Z,7Z,10Z,13Z,16Z,19Z))  (cytosol)
   Genes: CylT024712-RA or CylT028751-RA
   Note: Reaction included by getModelFromHomology

345. Phospholipid: diacylglycerol acyltransferase (18:1(9Z)/20:5(5Z,8Z,11Z,14Z,17Z)/22:6(4Z,7Z,10Z,13Z,16Z,19Z))
   1,2-Diacyl-sn-glycerol(18:1(9Z)/20:5(5Z,8Z,11Z,14Z,17Z)) + Phosphatidylethanolamine(14:0/22:6(4Z,7Z,10Z,13Z,16Z,19Z)) => 1-Acyl-sn-glycero-3-phosphoethanolamine (n-C14:0) + Triacylglycerol (18:1(9Z)/20:5(5Z,8Z,11Z,14Z,17Z)/22:6(4Z,7Z,10Z,13Z,16Z,19Z))  (cytosol)
   Genes: CylT024712-RA or CylT028751-RA
   Note: Reaction included by getModelFromHomology

346. Phospholipid: diacylglycerol acyltransferase (18:1(9Z)/20:5(5Z,8Z,11Z,14Z,17Z)/22:6(4Z,7Z,10Z,13Z,16Z,19Z))
   1,2-Diacyl-sn-glycerol(18:1(9Z)/20:5(5Z,8Z,11Z,14Z,17Z)) + Phosphatidylethanolamine(16:0/22:6(4Z,7Z,10Z,13Z,16Z,19Z)) => 1-Acyl-sn-glycero-3-phosphoethanolamine (n-C16:0) + Triacylglycerol (18:1(9Z)/20:5(5Z,8Z,11Z,14Z,17Z)/22:6(4Z,7Z,10Z,13Z,16Z,19Z))  (cytosol)
   Genes: CylT024712-RA or CylT028751-RA
   Note: Reaction included by getModelFromHomology

347. Phospholipid: diacylglycerol acyltransferase (18:1(9Z)/20:5(5Z,8Z,11Z,14Z,17Z)/22:6(4Z,7Z,10Z,13Z,16Z,19Z))
   1,2-Diacyl-sn-glycerol(18:1(9Z)/20:5(5Z,8Z,11Z,14Z,17Z)) + Phosphatidylethanolamine(16:1(9Z)/22:6(4Z,7Z,10Z,13Z,16Z,19Z)) => 1-Acyl-sn-glycero-3-phosphoethanolamine (n-C16:1) + Triacylglycerol (18:1(9Z)/20:5(5Z,8Z,11Z,14Z,17Z)/22:6(4Z,7Z,10Z,13Z,16Z,19Z))  (cytosol)
   Genes: CylT024712-RA or CylT028751-RA
   Note: Reaction included by getModelFromHomology

348. Phospholipid: diacylglycerol acyltransferase (18:1(9Z)/20:5(5Z,8Z,11Z,14Z,17Z)/22:6(4Z,7Z,10Z,13Z,16Z,19Z))
   1,2-Diacyl-sn-glycerol(18:1(9Z)/20:5(5Z,8Z,11Z,14Z,17Z)) + Phosphatidylethanolamine(18:0/22:6(4Z,7Z,10Z,13Z,16Z,19Z)) => 1-Acyl-sn-glycero-3-phosphoethanolamine (n-C18:0) + Triacylglycerol (18:1(9Z)/20:5(5Z,8Z,11Z,14Z,17Z)/22:6(4Z,7Z,10Z,13Z,16Z,19Z))  (cytosol)
   Genes: CylT024712-RA or CylT028751-RA
   Note: Reaction included by getModelFromHomology

349. Phospholipid: diacylglycerol acyltransferase (18:1(9Z)/20:5(5Z,8Z,11Z,14Z,17Z)/22:6(4Z,7Z,10Z,13Z,16Z,19Z))
   1,2-Diacyl-sn-glycerol(18:1(9Z)/20:5(5Z,8Z,11Z,14Z,17Z)) + Phosphatidylethanolamine(18:1(9Z)/22:6(4Z,7Z,10Z,13Z,16Z,19Z)) => 1-Acyl-sn-glycero-3-phosphoethanolamine (n-C18:1) + Triacylglycerol (18:1(9Z)/20:5(5Z,8Z,11Z,14Z,17Z)/22:6(4Z,7Z,10Z,13Z,16Z,19Z))  (cytosol)
   Genes: CylT024712-RA or CylT028751-RA
   Note: Reaction included by getModelFromHomology

350. Phospholipid: diacylglycerol acyltransferase (18:1(9Z)/20:5(5Z,8Z,11Z,14Z,17Z)/22:6(4Z,7Z,10Z,13Z,16Z,19Z))
   1,2-Diacyl-sn-glycerol(18:1(9Z)/20:5(5Z,8Z,11Z,14Z,17Z)) + Phosphatidylethanolamine(20:5(5Z,8Z,11Z,14Z,17Z)/22:6(4Z,7Z,10Z,13Z,16Z,19Z)) => 1-20:5(5Z,8Z,11Z,14Z,17Z)-2-lysophosphatidylethanolamine + Triacylglycerol (18:1(9Z)/20:5(5Z,8Z,11Z,14Z,17Z)/22:6(4Z,7Z,10Z,13Z,16Z,19Z))  (cytosol)
   Genes: CylT024712-RA or CylT028751-RA
   Note: Reaction included by getModelFromHomology

351. Phospholipid: diacylglycerol acyltransferase (18:1(9Z)/20:5(5Z,8Z,11Z,14Z,17Z)/22:6(4Z,7Z,10Z,13Z,16Z,19Z))
   1,2-Diacyl-sn-glycerol(18:1(9Z)/20:5(5Z,8Z,11Z,14Z,17Z)) + Phosphatidylethanolamine(22:6(4Z,7Z,10Z,13Z,16Z,19Z)/22:6(4Z,7Z,10Z,13Z,16Z,19Z)) => 1-22:6(4Z,7Z,10Z,13Z,16Z,19Z)-2-lysophosphatidylethanolamine + Triacylglycerol (18:1(9Z)/20:5(5Z,8Z,11Z,14Z,17Z)/22:6(4Z,7Z,10Z,13Z,16Z,19Z))  (cytosol)
   Genes: CylT024712-RA or CylT028751-RA
   Note: Reaction included by getModelFromHomology

352. Phospholipid: diacylglycerol acyltransferase (18:1(9Z)/20:5(5Z,8Z,11Z,14Z,17Z)/22:6(4Z,7Z,10Z,13Z,16Z,19Z))
   1,2-Diacyl-sn-glycerol(18:1(9Z)/20:5(5Z,8Z,11Z,14Z,17Z)) + Phosphatidylethanolamine(18:2(9Z,12Z)/22:6(4Z,7Z,10Z,13Z,16Z,19Z)) => 1-18:2(9Z,12Z)-2-lysophosphatidylethanolamine + Triacylglycerol (18:1(9Z)/20:5(5Z,8Z,11Z,14Z,17Z)/22:6(4Z,7Z,10Z,13Z,16Z,19Z))  (cytosol)
   Genes: CylT024712-RA or CylT028751-RA
   Note: Reaction included by getModelFromHomology

353. Phospholipid: diacylglycerol acyltransferase (16:1(9Z)/16:0/18:2(9Z,12Z))
   1,2-Diacyl-sn-glycerol(16:1(9Z)/16:0) + Phosphatidylcholine(14:0/18:2(9Z,12Z)) => 1-14:0-2-lysophosphatidylcholine + Triacylglycerol (16:1(9Z)/16:0/18:2(9Z,12Z))  (cytosol)
   Genes: CylT024712-RA or CylT028751-RA
   Note: Reaction included by getModelFromHomology